One subsystem of Path2Models BMID000000140936, a genome-scale metabolic model of Leptospira borgpetersenii serovar Hardjo-bovis (strain L550): 4 reactions and 5 genes.
The model assigns no subsystems; reactions are grouped by the KEGG pathway of their KEGG reaction, so a group may be only a fragment of its pathway. Arrows are two-way because the pipeline did not curate directions.

1. dTDP-6-deoxy-L-talose:NADP+ 4-oxidoreductase, EC 1.1.1.133, 1.1.1.134
   H(+) + dTDP-4-dehydro-6-deoxy-L-mannose(2-) + NADPH <-> NADP(+) + dTDP-6-deoxy-beta-L-mannose  (intracellular)
   Genes: LBL_1217 or LBL_1236

2. dTDP-4-dehydro-6-deoxy-D-glucose 3,5-epimerase, EC 5.1.3.13
   dTDP-4-dehydro-6-deoxy-L-mannose(2-) <-> dTDP-4-dehydro-6-deoxy-alpha-D-glucose  (intracellular)
   Genes: LBL_1235

3. dTDPglucose 4,6-hydro-lyase, EC 4.2.1.46
   H2O + dTDP-4-dehydro-6-deoxy-alpha-D-glucose <-> dTDP-alpha-D-glucose  (intracellular)
   Genes: LBL_1237

4. dTTP:alpha-D-glucose-1-phosphate thymidylyltransferase, EC 2.7.7.24, 2.7.7.33
   H(+) + diphosphate(3-) + dTDP-alpha-D-glucose <-> H(+) + dTTP(3-) + alpha-D-glucose 1-phosphate(2-)  (intracellular)
   Genes: LBL_1238

Subsystem: Polyketide sugar unit biosynthesis